# Pentose phosphate pathway - Listeria monocytogenes SLCC2372 (serotype 1/2c)
KEGG pathway lmx00030
Organism: Listeria monocytogenes SLCC2372 (serotype 1/2c) (Prokaryotes > Bacteria > Bacilli > Listeria)
Projected from a reference pathway through KEGG orthologs, so not all of it need apply to this organism.
Class: Metabolism > Carbohydrate metabolism

Pentose phosphate pathway (Pentose phosphate cycle) (module M00004, complete in this genome):
1. beta-D-Glucose 6-phosphate => D-Glucono-1,5-lactone 6-phosphate. beta-D-Glucose 6-phosphate + NADP+ <=> D-Glucono-1,5-lactone 6-phosphate + NADPH + H+ (R02736, EC 1.1.1.363, 1.1.1.49). Catalysed by glucose-6-phosphate 1-dehydrogenase: zwf (LMOSLCC2372_2044). Alternatively: beta-D-Glucose 6-phosphate + NAD+ <=> D-Glucono-1,5-lactone 6-phosphate + NADH + H+ (R10907, EC 1.1.1.363). Catalysed by glucose-6-phosphate 1-dehydrogenase: zwf.
2. D-Glucono-1,5-lactone 6-phosphate => 6-Phospho-D-gluconate. D-Glucono-1,5-lactone 6-phosphate + H2O <=> 6-Phospho-D-gluconate (R02035, EC 3.1.1.31). Catalysed by 6-phosphogluconolactonase: LMOSLCC2372_0567.
3. 6-Phospho-D-gluconate => D-Ribulose 5-phosphate. 6-Phospho-D-gluconate + NADP+ <=> D-Ribulose 5-phosphate + CO2 + NADPH + H+ (R01528, EC 1.1.1.44). Catalysed by 6-phosphogluconate dehydrogenase: gnd (LMOSLCC2372_1438). Alternatively: 6-Phospho-D-gluconate + NAD+ <=> D-Ribulose 5-phosphate + CO2 + NADH + H+ (R10221, EC 1.1.1.343). Catalysed by 6-phosphogluconate dehydrogenase: gnd.
4. D-Ribulose 5-phosphate <=> D-Xylulose 5-phosphate (R01529, EC 5.1.3.1). Catalysed by ribulose-phosphate 3-epimerase: LMOSLCC2372_0507, rpe-1 (LMOSLCC2372_0513), rpe-2 (LMOSLCC2372_1884), LMOSLCC2372_0746, rpe-3 (LMOSLCC2372_2725), LMOSLCC2372_2727.
5. From the product of step 3: D-Ribulose 5-phosphate <=> D-Ribose 5-phosphate. D-Ribose 5-phosphate <=> D-Ribulose 5-phosphate (R01056, EC 5.3.1.6). Catalysed by ribose 5-phosphate isomerase A: rpiA (LMOSLCC2372_0989); ribose 5-phosphate isomerase B: rpiB-2 (LMOSLCC2372_0506), rpiB (LMOSLCC2372_0747), rpiB-1 (LMOSLCC2372_0346), rpiB-3 (LMOSLCC2372_2728), rpiB-4 (LMOSLCC2372_2740).
6. D-Ribose 5-phosphate + D-Xylulose 5-phosphate <=> Sedoheptulose 7-phosphate + D-Glyceraldehyde 3-phosphate. Sedoheptulose 7-phosphate + D-Glyceraldehyde 3-phosphate <=> D-Ribose 5-phosphate + D-Xylulose 5-phosphate (R01641, EC 2.2.1.1). Catalysed by transketolase: LMOSLCC2372_1046, LMOSLCC2372_1047, tkt-2 (LMOSLCC2372_1366), tkt-1 (LMOSLCC2372_0343), tkt-3 (LMOSLCC2372_2726).
7. Sedoheptulose 7-phosphate + D-Glyceraldehyde 3-phosphate <=> D-Erythrose 4-phosphate + D-Fructose 6-phosphate (R08575, EC 2.2.1.2). Catalysed by transaldolase: talC-1 (LMOSLCC2372_0344), talC-2 (LMOSLCC2372_2822).
8. D-Erythrose 4-phosphate + D-Xylulose 5-phosphate <=> D-Fructose 6-phosphate + D-Glyceraldehyde 3-phosphate. D-Fructose 6-phosphate + D-Glyceraldehyde 3-phosphate <=> D-Erythrose 4-phosphate + D-Xylulose 5-phosphate (R01067, EC 2.2.1.1). Catalysed by transketolase: LMOSLCC2372_1046, LMOSLCC2372_1047, tkt-2, tkt-1, tkt-3.
9. D-Fructose 6-phosphate <=> alpha-D-Glucose 6-phosphate. alpha-D-Glucose 6-phosphate <=> D-Fructose 6-phosphate (R13199, EC 5.3.1.9). Catalysed by glucose-6-phosphate isomerase: pgi (LMOSLCC2372_2430).
10. alpha-D-Glucose 6-phosphate <=> beta-D-Glucose 6-phosphate (R02739, EC 5.3.1.9). Catalysed by glucose-6-phosphate isomerase: pgi.

Formaldehyde assimilation, ribulose monophosphate pathway (module M00345, partly present):
1. D-Ribulose 5-phosphate + Formaldehyde <=> D-arabino-Hex-3-ulose 6-phosphate. Reaction R05338. No gene is listed for this step.
2. D-arabino-Hex-3-ulose 6-phosphate <=> D-Fructose 6-phosphate. Reaction R05339. No gene is listed for this step.
3. D-Fructose 6-phosphate => D-Fructose 1,6-bisphosphate. ATP + D-Fructose 6-phosphate <=> ADP + D-Fructose 1,6-bisphosphate (R00756, EC 2.7.1.11). Catalysed by 6-phosphofructokinase 1: pfk (LMOSLCC2372_1634).
4. D-Fructose 1,6-bisphosphate <=> D-Glyceraldehyde 3-phosphate. D-Fructose 1,6-bisphosphate <=> Glycerone phosphate + D-Glyceraldehyde 3-phosphate (R01068, EC 4.1.2.13). Catalysed by fructose-bisphosphate aldolase, class II: LMOSLCC2372_0361, LMOSLCC2372_2202, LMOSLCC2372_2201.

Further reactions:
- 2-Dehydro-3-deoxy-6-phospho-D-gluconate <=> D-Glyceraldehyde 3-phosphate + Pyruvate (R05605, EC 4.1.2.14). Catalysed by 2-dehydro-3-deoxyphosphogluconate aldolase / (4S)-4-hydroxy-2-oxoglutarate aldolase: LMOSLCC2372_2035.
- D-Ribose 5-phosphate <=> 5-Phospho-alpha-D-ribose 1-diphosphate. ATP + D-Ribose 5-phosphate <=> AMP + 5-Phospho-alpha-D-ribose 1-diphosphate (R01049, EC 2.7.6.1). Catalysed by ribose-phosphate pyrophosphokinase: prs-1 (LMOSLCC2372_0200), prs-2 (LMOSLCC2372_0517).
- D-Fructose 1,6-bisphosphate => D-Fructose 6-phosphate. D-Fructose 1,6-bisphosphate + H2O <=> D-Fructose 6-phosphate + Orthophosphate (R00762, EC 3.1.3.11). Catalysed by fructose-1,6-bisphosphatase III: fbp (LMOSLCC2372_0840).
- alpha-D-Glucose 6-phosphate <=> beta-D-Fructose 6-phosphate (R02740, EC 5.3.1.9). Catalysed by glucose-6-phosphate isomerase: pgi.
- D-Gluconic acid => 6-Phospho-D-gluconate. ATP + D-Gluconic acid <=> ADP + 6-Phospho-D-gluconate (R01737, EC 2.7.1.12). Catalysed by gluconokinase: gntK (LMOSLCC2372_2791).
- alpha-D-Ribose 1-phosphate <=> D-Ribose 5-phosphate (R01057, EC 5.4.2.2, 5.4.2.7). Catalysed by phosphoglucomutase: LMOSLCC2372_2537; phosphopentomutase: deoB (LMOSLCC2372_2020).
- 2-Deoxy-D-ribose 1-phosphate <=> 2-Deoxy-D-ribose 5-phosphate (R02749, EC 5.4.2.7). Catalysed by phosphopentomutase: deoB.
- 2-Deoxy-D-ribose 5-phosphate <=> D-Glyceraldehyde 3-phosphate. 2-Deoxy-D-ribose 5-phosphate <=> D-Glyceraldehyde 3-phosphate + Acetaldehyde (R01066, EC 4.1.2.4). Catalysed by deoxyribose-phosphate aldolase: deoC (LMOSLCC2372_2061).

Modules complete in this genome:
- Pentose phosphate pathway (Pentose phosphate cycle) (M00004)
- PRPP biosynthesis, ribose-5P => PRPP (M00005)
- Pentose phosphate pathway, oxidative phase, glucose-6P => ribulose-5P (M00006)
- Pentose phosphate pathway, non-oxidative phase, fructose-6P => ribose-5P (M00007)
